Transport, Outer Membrane Porin in an organism or community that the file does not name
Subsystem of carve_LBmedium_Btheta (inestm28/BioinformaticsDissertation2022), a genome-scale metabolic model of an organism or community that the file does not name. It holds 103 reactions and 5 genes.
The model file names no subsystems; reactions are grouped by the subsystem or pathway that their identifiers have in BiGG, VMH, KEGG or MetaCyc, so a group may be only a fragment of its pathway.

1. Acetate transport via diffusion (extracellular to periplasm)
   Acetate [extracellular space] <-> Acetate [periplasm]
   Genes: WP_008765906.1 or WP_008767392.1

2. Adenine transport via diffusion (extracellular to periplasm)
   Adenine [extracellular space] <-> Adenine [periplasm]

3. L-alanine transport via diffusion (extracellular to periplasm)
   L-Alanine [extracellular space] <-> L-Alanine [periplasm]

4. GlcNAc-anhMurNAc transport via diffusion (extracellular to periplasm)
   N-Acetyl-D-glucosamine(anhydrous)N-Acetylmuramic acid [extracellular space] <-> N-Acetyl-D-glucosamine(anhydrous)N-Acetylmuramic acid [periplasm]

5. L-arginine transport via diffusion (extracellular to periplasm)
   L-Arginine [extracellular space] <-> L-Arginine [periplasm]

6. L-asparagine transport via diffusion (extracellular to periplasm)
   L-Asparagine [extracellular space] <-> L-Asparagine [periplasm]

7. Butyrate transport via diffusion (extracellular to periplasm)
   Butyrate (n-C4:0) [extracellular space] <-> Butyrate (n-C4:0) [periplasm]
   Genes: WP_008765906.1 or WP_008767392.1

8. Calcium (Ca+2) transport via diffusion (extracellular to periplasm), EC 3.6.3.8
   Calcium [extracellular space] <-> Calcium [periplasm]
   Genes: WP_008765906.1 or WP_008767392.1

9. Cadmium (Cd+2) transport via diffusion (extracellular to periplasm)
   Cadmium [extracellular space] <-> Cadmium [periplasm]
   Genes: WP_008765906.1 or WP_008767392.1

10. Choline transport via diffusion (extracellular to periplasm)
   Choline [extracellular space] <-> Choline [periplasm]

11. Cellobiose transport transport via diffusion extracellular to periplasm
   Cellobiose [extracellular space] <-> Cellobiose [periplasm]

12. Chloride (Cl-1) transport via diffusion (extracellular to periplasm)
   Chloride [extracellular space] <-> Chloride [periplasm]
   Genes: WP_008765906.1 or WP_008767392.1

13. Chloramphenicol transport via diffusion (extracellular to periplasm)
   Chloramphenicol [extracellular space] <-> Chloramphenicol [periplasm]

14. CO2 transport via diffusion (extracellular to periplasm)
   CO2 [extracellular space] <-> CO2 [periplasm]
   Genes: WP_008765906.1 or WP_008767392.1 (can also be spontaneous)

15. Cobalt (Co+2) transport via diffusion (extracellular to periplasm)
   Co2+ [extracellular space] <-> Co2+ [periplasm]
   Genes: WP_008765906.1 or WP_008767392.1

16. L-carnitine transport via diffusion (extracellular to periplasm)
   L-Carnitine [extracellular space] <-> L-Carnitine [periplasm]

17. Copper (Cu+2) transport via diffusion (extracellular to periplasm)
   Copper [extracellular space] <-> Copper [periplasm]
   Genes: WP_008765906.1 or WP_008767392.1

18. Cyanide transport via diffusion (extracellular to periplasm)
   Hydrogen cyanide [extracellular space] <-> Hydrogen cyanide [periplasm]

19. L-cysteine transport via diffusion (extracellular to periplasm)
   L-Cysteine [extracellular space] <-> L-Cysteine [periplasm]

20. Cytidine transport via diffusion (extracellular to periplasm)
   Cytidine [extracellular space] <-> Cytidine [periplasm]

21. Decanoate transport via diffusion (extracellular to periplasm)
   Decanoate (n-C10:0) [extracellular space] <-> Decanoate (n-C10:0) [periplasm]

22. Deoxyguanosine transport via diffusion (extracellular to periplasm)
   Deoxyguanosine [extracellular space] <-> Deoxyguanosine [periplasm]

23. Deoxyinosine transport via diffusion (extracellular to periplasm)
   Deoxyinosine [extracellular space] <-> Deoxyinosine [periplasm]

24. Dimethyl sulfoxide transport via diffusion (extracellular to periplasm)
   Dimethyl sulfoxide [extracellular space] <-> Dimethyl sulfoxide [periplasm]

25. Dimethyl sulfide transport via diffusion (extracellular to periplasm)
   Dimethyl sulfide [extracellular space] <-> Dimethyl sulfide [periplasm]

26. Doxorubicin transport via diffusion (extracellular to periplasm)
   Doxorubicin [extracellular space] <-> Doxorubicin [periplasm]

27. Ethanol transport via diffusion (extracellular to periplasm)
   Ethanol [extracellular space] <-> Ethanol [periplasm]
   Genes: WP_008765906.1 or WP_008767392.1

28. Iron (II) transport via diffusion (extracellular to periplasm)
   Fe2+ [extracellular space] <-> Fe2+ [periplasm]
   Genes: WP_008765906.1 or WP_008767392.1 or WP_011108642.1

29. Iron (III) transport via diffusion (extracellular to periplasm)
   Iron (Fe3+) [extracellular space] <-> Iron (Fe3+) [periplasm]
   Genes: WP_008765906.1 or WP_008767392.1

30. Formate transport via diffusion (extracellular to periplasm)
   Formate [extracellular space] <-> Formate [periplasm]
   Genes: WP_008765906.1 or WP_008767392.1

31. L-fucose transport via diffusion (extracellular to periplasm)
   L-Fucose [extracellular space] <-> L-Fucose [periplasm]

32. Fusidic acid transport via diffusion (extracellular to periplasm)
   Fusidic acid [extracellular space] <-> Fusidic acid [periplasm]

33. Glycero-3-phosphoethanolamine transport via diffusion (extracellular to periplasm)
   Sn-Glycero-3-phosphoethanolamine [extracellular space] <-> Sn-Glycero-3-phosphoethanolamine [periplasm]

34. Beta D-galactose transport via diffusion (extracellular to periplasm)
   Beta D-Galactose [extracellular space] <-> Beta D-Galactose [periplasm]

35. D-galacturonate transport via diffusion (extracellular to periplasm)
   D-Galacturonate [extracellular space] <-> D-Galacturonate [periplasm]
   Genes: WP_008765906.1 or WP_008767392.1

36. D-galactose transport via diffusion (extracellular to periplasm)
   D-Galactose [extracellular space] <-> D-Galactose [periplasm]

37. D-glucuronat transport via diffusion (extracellular to periplasm)
   D-Glucuronate [extracellular space] <-> D-Glucuronate [periplasm]
   Genes: WP_008765906.1 or WP_008767392.1

38. Glucose transport via diffusion (extracellular to periplasm)
   D-Glucose [extracellular space] <-> D-Glucose [periplasm]

39. L-glutamine transport via diffusion (extracellular to periplasm)
   L-Glutamine [extracellular space] <-> L-Glutamine [periplasm]

40. L-glutamate transport via diffusion (extracellular to periplasm)
   L-Glutamate [extracellular space] <-> L-Glutamate [periplasm]

41. Glycine betaine transport via diffusion (extracellular to periplasm)
   Glycine betaine [extracellular space] <-> Glycine betaine [periplasm]

42. Glycerol-3-phosphate transport via diffusion (extracellular to periplasm)
   Glycerol 3-phosphate [extracellular space] <-> Glycerol 3-phosphate [periplasm]

43. Glycerol transport via diffusion (extracellular to periplasm)
   Glycerol [extracellular space] <-> Glycerol [periplasm]
   Genes: WP_008765906.1 or WP_008767392.1

44. Glutathione transport via diffusion (extracellular to periplasm)
   Reduced glutathione [extracellular space] <-> Reduced glutathione [periplasm]

45. Hydrogen peroxide transport via diffusion (external)
   Hydrogen peroxide [extracellular space] <-> Hydrogen peroxide [periplasm]
   Genes: none (spontaneous)

46. H2O transport via diffusion (extracellular to periplasm)
   H2O [extracellular space] <-> H2O [periplasm]
   Genes: WP_008763632.1 or WP_008765906.1 or WP_008767392.1 or WP_011109277.1 (can also be spontaneous)

47. H2s transport via diffusion (extracellular to periplasm)
   Hydrogen sulfide [extracellular space] <-> Hydrogen sulfide [periplasm]

48. Hydrogen transport via diffusion (extracellular to periplasm)
   Hydrogen [extracellular space] <-> Hydrogen [periplasm]
   Genes: WP_008765906.1 or WP_008767392.1

49. L-histidine transport via diffusion (extracellular to periplasm)
   L-Histidine [extracellular space] <-> L-Histidine [periplasm]

50. Hexanoate transport via diffusion (extracellular to periplasm)
   Hexanoate (n-C6:0) [extracellular space] <-> Hexanoate (n-C6:0) [periplasm]

51. Hypoxanthine transport via diffusion (extracellular to periplasm)
   Hypoxanthine [extracellular space] <-> Hypoxanthine [periplasm]
   Genes: WP_008765906.1 or WP_008767392.1

52. Proton transport via diffusion (extracellular to periplasm)
   H+ [extracellular space] <-> H+ [periplasm]
   Genes: WP_008765906.1 or WP_008767392.1

53. L-isoleucine transport via diffusion (extracellular to periplasm)
   L-Isoleucine [extracellular space] <-> L-Isoleucine [periplasm]
   Genes: WP_008765906.1 or WP_008767392.1

54. Indole transport via diffusion (extracellular to periplasm)
   Indole [extracellular space] <-> Indole [periplasm]

55. Potassium transport via diffusion (extracellular to periplasm)
   Potassium [extracellular space] <-> Potassium [periplasm]
   Genes: WP_008765906.1 or WP_008767392.1

56. L-alanyl-D-glutamate transport via diffusion (extracellular to periplasm)
   L-alanine-D-glutamate [extracellular space] <-> L-alanine-D-glutamate [periplasm]

57. L-alanyl-L-glutamate transport via diffusion (extracellular to periplasm)
   L-alanine-L-glutamate [extracellular space] <-> L-alanine-L-glutamate [periplasm]

58. L-leucine transport via diffusion (extracellular to periplasm)
   L-Leucine [extracellular space] <-> L-Leucine [periplasm]
   Genes: WP_008765906.1 or WP_008767392.1

59. L-lysine transport via diffusion (extracellular to periplasm)
   L-Lysine [extracellular space] <-> L-Lysine [periplasm]
   Genes: WP_008765906.1 or WP_008767392.1

60. L-Lyxose transport via diffusion (extracellular to periplasm)
   L-Lyxose [extracellular space] <-> L-Lyxose [periplasm]

61. Malate transport via diffusion (extracellular to periplasm)
   L-Malate [extracellular space] <-> L-Malate [periplasm]

62. Methanol transport via diffusion (extracellular to periplasm)
   Methanol [extracellular space] <-> Methanol [periplasm]
   Genes: WP_008765906.1 or WP_008767392.1 (can also be spontaneous)

63. L-methionine transport via diffusion (extracellular to periplasm)
   L-Methionine [extracellular space] <-> L-Methionine [periplasm]

64. Magnesium (Mg+2) transport via diffusion (extracellular to periplasm)
   Magnesium [extracellular space] <-> Magnesium [periplasm]
   Genes: WP_008765906.1 or WP_008767392.1

65. Manganese (Mn+2) transport via diffusion (extracellular to periplasm)
   Manganese [extracellular space] <-> Manganese [periplasm]
   Genes: WP_008765906.1 or WP_008767392.1

66. Molybdate transport via diffusion (extracellular to periplasm)
   Molybdate [extracellular space] <-> Molybdate [periplasm]
   Genes: WP_008765906.1 or WP_008767392.1

67. Methanesulfonate transport via diffusion (extracellular to periplasm)
   Methanesulfonate [extracellular space] <-> Methanesulfonate [periplasm]
   Genes: WP_008765906.1 or WP_008767392.1

68. Nitrious oxide transport via diffusion (extracellular to periplasm)
   Nitrous oxide [extracellular space] <-> Nitrous oxide [periplasm]

69. Sodium transport via diffusion (extracellular to periplasm)
   Sodium [extracellular space] <-> Sodium [periplasm]
   Genes: WP_008765906.1 or WP_008767392.1

70. Ammonia transport via diffusion (extracellular to periplasm)
   Ammonium [extracellular space] <-> Ammonium [periplasm]
   Genes: WP_008765906.1 or WP_008767392.1 (can also be spontaneous)

71. Nickel transport via diffusion (extracellular to periplasm)
   Nickel [extracellular space] <-> Nickel [periplasm]
   Genes: WP_008765906.1 or WP_008767392.1

72. NMN transport via diffusion (extracellular to periplasm)
   NMN [extracellular space] <-> NMN [periplasm]

73. Nitrite transport via diffusion (extracellular to periplasm)
   Nitrite [extracellular space] <-> Nitrite [periplasm]
   Genes: WP_008765906.1 or WP_008767392.1

74. Nitrate transport via diffusion (extracellular to periplasm)
   Nitrate [extracellular space] <-> Nitrate [periplasm]
   Genes: WP_008765906.1 or WP_008767392.1

75. Oxygen transport via diffusion (extracellular to periplasm)
   O2 [extracellular space] <-> O2 [periplasm]
   Genes: none (spontaneous)

76. Octanoate transport via diffusion (extracellular to periplasm)
   Octanoate (n-C8:0) [extracellular space] <-> Octanoate (n-C8:0) [periplasm]

77. Ornithine transport via diffusion (extracellular to periplasm)
   Ornithine [extracellular space] <-> Ornithine [periplasm]

78. Phenethylacetaldehyde transport via diffusion (extracellular to periplasm)
   Phenylacetaldehyde [extracellular space] <-> Phenylacetaldehyde [periplasm]

79. Phenethylamine transport via diffusion (extracellular to periplasm)
   Phenethylamine [extracellular space] <-> Phenethylamine [periplasm]

80. Phosphate transport via diffusion (extracellular to periplasm)
   Phosphate [extracellular space] <-> Phosphate [periplasm]
   Genes: WP_008765906.1 or WP_008767392.1

81. Propionate transport via diffusion
   Propionate (n-C3:0) [extracellular space] <-> Propionate (n-C3:0) [periplasm]
   Genes: WP_008765906.1 or WP_008767392.1

82. L-Prolinylglycine transport via diffusion (extracellular to periplasm)
   L-Prolinylglycine [extracellular space] <-> L-Prolinylglycine [periplasm]

83. L-proline transport via diffusion (extracellular to periplasm)
   L-Proline [extracellular space] <-> L-Proline [periplasm]

84. Pyruvate transport via diffusion (extracellular to periplasm)
   Pyruvate [extracellular space] <-> Pyruvate [periplasm]
   Genes: WP_008765906.1 or WP_008767392.1

85. Ribose transport via diffusion (extracellular to periplasm)
   D-Ribose [extracellular space] <-> D-Ribose [periplasm]

86. L-rhamnose transport via diffusion (extracellular to periplasm)
   L-Rhamnose [extracellular space] <-> L-Rhamnose [periplasm]

87. Salmochelin SX via diffusion extracellular to periplasm
   Salmochelin-SX [extracellular space] <-> Salmochelin-SX [periplasm]

88. Selenate transport via diffusion (extracellular to periplasm)
   Selenate [extracellular space] <-> Selenate [periplasm]

89. Sulfite transport via diffusion (extracellular to periplasm)
   Sulfite [extracellular space] <-> Sulfite [periplasm]
   Genes: WP_008765906.1 or WP_008767392.1

90. Sulfate transport via diffusion (extracellular to periplasm)
   Sulfate [extracellular space] <-> Sulfate [periplasm]
   Genes: WP_008765906.1 or WP_008767392.1

91. Succinate transport via diffusion (extracellular to periplasm)
   Succinate [extracellular space] <-> Succinate [periplasm]

92. Taurine transport via diffusion (extracellular to periplasm)
   Taurine [extracellular space] <-> Taurine [periplasm]
   Genes: WP_008765906.1 or WP_008767392.1

93. Thiocyanate transport via diffusion (extracellular to periplasm)
   Thiocyanate [extracellular space] <-> Thiocyanate [periplasm]

94. Thymidine transport via diffusion (extracellular to periplasm)
   Thymidine [extracellular space] <-> Thymidine [periplasm]

95. L-threonine transport via diffusion (extracellular to periplasm)
   L-Threonine [extracellular space] <-> L-Threonine [periplasm]

96. Thiosulfate transport via diffusion (extracellular to periplasm)
   Thiosulfate [extracellular space] <-> Thiosulfate [periplasm]
   Genes: WP_008765906.1 or WP_008767392.1

97. Tetracycline transport via diffusion (extracellular to periplasm)
   Tetracycline [extracellular space] <-> Tetracycline [periplasm]

98. Uracil transport via diffusion (extracellular to periplasm)
   Uracil [extracellular space] <-> Uracil [periplasm]

99. L-valine transport via diffusion (extracellular to periplasm)
   L-Valine [extracellular space] <-> L-Valine [periplasm]
   Genes: WP_008765906.1 or WP_008767392.1

100. Xanthine transport via diffusion (extracellular to periplasm)
   Xanthine [extracellular space] <-> Xanthine [periplasm]

101. Xanthosine transport via diffusion (extracellular to periplasm)
   Xanthosine [extracellular space] <-> Xanthosine [periplasm]

102. D-xylose transport via diffusion (extracellular to periplasm)
   D-Xylose [extracellular space] <-> D-Xylose [periplasm]

103. Zinc (Zn+2) transport via diffusion (extracellular to periplasm)
   Zinc [extracellular space] <-> Zinc [periplasm]
   Genes: WP_008765906.1 or WP_008767392.1